One subsystem of AGORA2 Proteus mirabilis WGLW4, a genome-scale metabolic model of Proteus mirabilis WGLW4, version 2.01: 17 reactions and 11 genes.
Reactions are grouped by the subsystem they have in other AGORA2 strains.

1. 8-amino-7-oxononanoate synthase, EC 2.3.1.47
   L-alanine + H+ + Pimeloyl-CoA <-> 8-Amino-7-oxononanoate + CO2 + CoA  (cytoplasm)
   MetaNetX MNXR733

2. adenosylmethionine-8-amino-7-oxononanoate transaminase, EC 2.6.1.62
   8-Amino-7-oxononanoate + S-Adenosyl-L-methionine <-> S-Adenosyl-4-methylthio-2-oxobutanoate + 7,8-Diaminononanoate  (cytoplasm)
   Genes: 1125693.3.2584.peg
   MetaNetX MNXR700

3. dethiobiotin synthase, EC 6.3.3.3
   ATP + CO2 + 7,8-Diaminononanoate -> ADP + Dethiobiotin + 3 H+ + phosphate  (cytoplasm)
   Genes: 1125693.3.1906.peg or 1125693.3.2580.peg
   MetaNetX MNXR1455

4. Biotin synthase, EC 2.8.1.6
   S-Adenosyl-L-methionine + Dethiobiotin + Sulfur -> Biotin + 5-Deoxyadenosine + H+ + L-methionine  (cytoplasm)
   Genes: 1125693.3.2583.peg
   MetaNetX MNXR81823

5. Biotin-amide amidohydrolase
   Biotin amide + H2O <-> Biotin + Ammonium  (cytoplasm)
   Genes: HMPREF1310_RS00340 or WP_004249893.1

6. biotin-carboxyl-carrier-protein:carbon-dioxide ligase (ADP-forming)
   Holocarboxylase (biotin covalent bound to Lys residue of apoC) + ATP + Bicarbonate -> ADP + Carboxybiotin-carboxyl-carrier protein + H+ + phosphate  (cytoplasm)
   Genes: (HMPREF1310_RS16245 and HMPREF1310_RS16250 and unknown gene and HMPREF1310_RS00270) or WP_004250301.1

7. Biotinidase (Biotin), EC 3.5.1.12
   Biocytin + H2O -> Biotin + L-lysine  (cytoplasm)
   Genes: WP_004249893.1 or HMPREF1310_RS00340
   MetaNetX MNXR96331

8. Malonyl-CoA methyltransferase BioC, EC 2.1.1.197
   S-Adenosyl-L-methionine + Malonyl-CoA -> S-Adenosyl-L-homocysteine + Malonyl-CoA methyl ester  (cytoplasm)

9. Malonyl-CoA condensation catalyzed by FabH
   H+ + Malonyl-[acyl-carrier protein] + Malonyl-CoA methyl ester -> 3-ketoglutaryl-ACP methyl ester + CO2 + CoA  (cytoplasm)

10. 3-ketoacyl-ACP-reductase (FabG)
   3-ketoglutaryl-ACP methyl ester + H+ + NADPH -> 3-hydroxyglutaryl-ACP methyl ester + NADP+  (cytoplasm)

11. 3-hydroxyacyl-ACP-dehydratase (FabZ)
   3-hydroxyglutaryl-ACP methyl ester -> Enoylglutaryl-ACP methyl ester + H2O  (cytoplasm)

12. Enoyl-ACP-reductase (FabI)
   Enoylglutaryl-ACP methyl ester + H+ + NADPH -> Glutaryl-ACP methyl ester + NADP+  (cytoplasm)

13. Glutaryl-ACP condensation catalyzed by FabB or FabF
   Glutaryl-ACP methyl ester + H+ + Malonyl-[acyl-carrier protein] -> 3-ketopimeloyl-ACP methyl ester + acyl carrier protein + CO2  (cytoplasm)

14. 3-ketoacyl-ACP-reductase (FabG)
   3-ketopimeloyl-ACP methyl ester + H+ + NADPH -> 3-hydroxypimeloyl-ACP methyl ester + NADP+  (cytoplasm)

15. 3-hydroxyacyl-ACP-dehydratase (FabZ)
   3-hydroxypimeloyl-ACP methyl ester -> Enoylpimeloyl-ACP methyl ester + H2O  (cytoplasm)

16. Enoyl-ACP-reductase (FabI)
   Enoylpimeloyl-ACP methyl ester + H+ + NADPH -> NADP+ + Pimeloyl-ACP methyl ester  (cytoplasm)

17. Cleavage of ester from pimeloyl-ACP methyl ester (BioH), EC 3.1.1.85
   H2O + Pimeloyl-ACP methyl ester -> H+ + methanol + Pimeloyl-ACP  (cytoplasm)
   Genes: 1125693.3.362_4.peg

Genes: 1125693.3.2584.peg, HMPREF1310_RS00340, WP_004249893.1, HMPREF1310_RS16245, HMPREF1310_RS16250, HMPREF1310_RS00270, WP_004250301.1, 1125693.3.2583.peg, 1125693.3.1906.peg, 1125693.3.2580.peg, 1125693.3.362_4.peg

Subsystem: Biotin metabolism